One subsystem of 585528.11 (emmamglass/bacterialvaginosis_interactions), a genome-scale metabolic model of Gardnerella vaginalis ATCC 14018 = JCM 11026: 7 reactions and 18 genes.
The model file names no subsystems; reactions are grouped by the subsystem or pathway that their identifiers have in BiGG, VMH, KEGG or MetaCyc, so a group may be only a fragment of its pathway.
Gene identifiers with a prefix, such as lrs:PX52LOC_03356, appear to be sequence matches in KEGG and can belong to other species.

1. Lactose galactohydrolase, EC 3.2.1.108
   beta-Lactose + H2O ⇌ beta D-Galactose + ALPHA-D-GLUCOSE  (cytosol)
   Genes: lrs:PX52LOC_03356 or gvg:HMPREF0421_20100 or alus:STSP2_02529 or bbp:BBPR_0482 or gvg:HMPREF0421_21247 or gvg:HMPREF0421_21246

2. Sucrose Alpha-Glucohydrolase, EC 3.2.1.10, 3.2.1.20, 3.2.1.26
   Sucrose + H2O ⇌ D-Fructose + ALPHA-D-GLUCOSE  (cytosol)
   Genes: aft:BBF96_01660 or gvg:HMPREF0421_20204 or ane:AN27039_2097 or bfr:BF1397

3. Protein-N(pai)-phosphohistidine:sugar N(pai)-phosphotransferase, EC 2.7.1.69
   Protein N-pros-phosphohistidine + beta-Lactose ⇌ Lactose-6-phosphate + Protein histidine  (cytosol)
   Genes: erm:EYR00_14535

4. 4-epimerase, EC 5.1.3.2
   UDP-glucose ⇌ UDP-galactose  (cytosol)
   Genes: con:TQ29_09885 or gvg:HMPREF0421_21174

5. UDP-D-galactopyranose furanomutase, EC 5.4.99.9
   UDP-galactose ⇌ UDP-D-galacto-1,4-furanose  (cytosol)
   Genes: lacy:A4V08_23345 or gvg:HMPREF0421_20414

6. UDPglucose:alpha-D-galactose-1-phosphate uridylyltransferase, EC 2.7.7.12
   UDP-glucose + D-Galactose 1-phosphate ⇌ UDP-galactose + Glucose-1-phosphate  (cytosol)
   Genes: gvg:HMPREF0421_21097 or gvg:HMPREF0421_21183

7. ATP:D-galactose 1-phosphotransferase, EC 2.7.1.6
   ATP + Galactose ⇌ D-Galactose 1-phosphate + ADP + H+  (cytosol)
   Genes: gvg:HMPREF0421_21182

Genes: lrs:PX52LOC_03356, gvg:HMPREF0421_20100, alus:STSP2_02529, bbp:BBPR_0482, gvg:HMPREF0421_21247, gvg:HMPREF0421_21246, lacy:A4V08_23345, gvg:HMPREF0421_20414, erm:EYR00_14535, con:TQ29_09885, gvg:HMPREF0421_21174, aft:BBF96_01660, gvg:HMPREF0421_20204, ane:AN27039_2097, bfr:BF1397, gvg:HMPREF0421_21182, gvg:HMPREF0421_21097, gvg:HMPREF0421_21183

Subsystem: Galactose metabolism